Tryptophan metabolism in Pseudomonas aeruginosa
Subsystem of Pseudomonas_aeruginosa_W70332_SEED_model (liaochen1988/Source_code_for_Pseudomonas_Metabolomics_Paper), a genome-scale metabolic model of Pseudomonas aeruginosa. It holds 10 reactions and 9 genes.
The model file names no subsystems; reactions are grouped by the subsystem or pathway that their identifiers have in BiGG, VMH, KEGG or MetaCyc, so a group may be only a fragment of its pathway.

1. 5-Hydroxykynurenamine decarboxy-lyase (rxn03360_c0), EC 4.1.1.28
   CO2 + 5-Hydroxykynurenamine <=> H+ + 5-Hydroxykynurenine  (cytosol_0)
   Genes: fig|287.6630.peg.1334

2. 3-Hydroxy-L-kynurenine hydrolase (rxn01930_c0), EC 3.7.1.3
   H2O + 3-Hydroxy-L-kynurenine => L-Alanine + H+ + 3-Hydroxyanthranilate  (cytosol_0)
   Genes: fig|287.6630.peg.3376

3. L-Tryptophan decarboxy-lyase (rxn00484_c0), EC 4.1.1.105, 4.1.1.28
   L-Tryptophan + H+ => CO2 + Tryptamine  (cytosol_0)
   Genes: fig|287.6630.peg.1334

4. rxn03366 (rxn03366_c0), EC 1.2.1.-
   H2O + NADP + 5-(2'-Formylethyl)-4,6-dihydroxypicolinate <=> NADPH + 2 H+ + 5-(2'-Carboxyethyl)-4,6-dihydroxypicolinate  (cytosol_0)
   Genes: fig|287.6630.peg.1896

5. rxn03365 (rxn03365_c0), EC 1.2.1.-
   H2O + NAD + 5-(2'-Formylethyl)-4,6-dihydroxypicolinate <=> NADH + 2 H+ + 5-(2'-Carboxyethyl)-4,6-dihydroxypicolinate  (cytosol_0)
   Genes: fig|287.6630.peg.1896

6. 2 oxoadipate dehydrogenase complex (rxn01418_c0), EC 1.2.4.2, 1.8.1.4, 2.3.1.61
   NAD + CoA + H+ + 2-Oxoadipate <=> NADH + CO2 + Glutaryl-CoA  (cytosol_0)
   Genes: fig|287.6630.peg.6059

7. 5-Hydroxy-L-tryptophan decarboxy-lyase (rxn01948_c0), EC 4.1.1.28
   H+ + 5-Hydroxy-L-tryptophan <=> CO2 + Serotonin  (cytosol_0)
   Genes: fig|287.6630.peg.1334

8. Indole-3-acetamide amidohydrolase (rxn02222_c0), EC 3.5.1.4
   H2O + Indole-3-acetamide => NH3 + Indoleacetate  (cytosol_0)
   Genes: fig|287.6630.peg.1644 or fig|287.6630.peg.1423 or fig|287.6630.peg.1211

9. L-tryptophan:oxygen 2,3-oxidoreductase (decyclizing) (rxn00478_c0), EC 1.13.11.11, 1.13.11.52
   O2 + L-Tryptophan => N-Formylkynurenine  (cytosol_0)
   Genes: fig|287.6630.peg.2756 or fig|287.6630.peg.2756

10. N-Formyl-L-kynurenine amidohydrolase (rxn01437_c0), EC 3.5.1.9
   H2O + N-Formylkynurenine <=> Formate + H+ + L-Kynurenine  (cytosol_0)
   Genes: fig|287.6630.peg.3375